One subsystem of Path2Models BMID000000142460, a genome-scale metabolic model of Mycobacterium canettii CIPT 140060008: 13 reactions and 12 genes.
The model assigns no subsystems; reactions are grouped by the KEGG pathway of their KEGG reaction, so a group may be only a fragment of its pathway. Arrows are two-way because the pipeline did not curate directions.

- alpha-D-glucose 6-phosphate(2-) <=> alpha-D-glucose 1-phosphate(2-) in the intracellular. alpha-D-Glucose 1-phosphate 1,6-phosphomutase (EC 5.4.2.10, 5.4.2.2, 5.4.2.5, 5.4.2.6, 5.4.2.8), encoded by BN44_60581.
- H(+) + diphosphate(3-) + UDP-D-glucose(2-) <=> H(+) + UTP (3-) + alpha-D-glucose 1-phosphate(2-) in the intracellular. UTP:alpha-D-glucose-1-phosphate uridylyltransferase (EC 2.7.7.9), encoded by BN44_11105.
- alpha-D-galactose 1-phosphate(2-) + UDP-D-glucose(2-) <=> alpha-D-glucose 1-phosphate(2-) + UDP-alpha-D-galactose in the intracellular. UDP-glucose:alpha-D-galactose-1-phosphate uridylyltransferase (EC 2.7.7.12), encoded by BN44_10679.
- UDP-D-glucose(2-) <=> UDP-alpha-D-galactose in the intracellular. UDP-glucose 4-epimerase (EC 5.1.3.2), encoded by BN44_10556 or BN44_10596 or BN44_120023.
- H(+) + diphosphate(3-) + UDP-alpha-D-galactose <=> H(+) + UTP (3-) + alpha-D-galactose 1-phosphate(2-) in the intracellular. UTP:alpha-D-galactose-1-phosphate uridylyltransferase (EC 2.7.7.10), encoded by BN44_10679.
- H(+) + alpha-D-galactose 1-phosphate(2-) + ADP <=> ATP + D-galactopyranose in the intracellular. ATP:D-galactose 1-phosphotransferase (EC 2.7.1.6), encoded by BN44_10680.
- 2 H(+) + D-tagatose 1,6-bisphosphate + UDP <=> UTP (3-) + D-tagatofuranose 6-phosphate(2-) in the intracellular. UTP:D-Tagatose 6-phosphate 1-phosphotransferase (EC 2.7.1.11), encoded by BN44_40319 or BN44_60498.
- H(+) + D-tagatose 1,6-bisphosphate + ADP <=> ATP + D-tagatofuranose 6-phosphate(2-) in the intracellular. ATP:D-tagatose-6-phosphate 1-phosphotransferase (EC 2.7.1.11, 2.7.1.144, 2.7.1.145, 2.7.1.56), encoded by BN44_40319 or BN44_60498.
- 2 H(+) + D-tagatose 1,6-bisphosphate + CDP <=> CTP(3-) + D-tagatofuranose 6-phosphate(2-) in the intracellular. CTP:D-Tagatose 6-phosphate 1-phosphotransferase (EC 2.7.1.11), encoded by BN44_40319 or BN44_60498.
- 2 H(+) + D-tagatose 1,6-bisphosphate + IDP <=> ITP(3-) + D-tagatofuranose 6-phosphate(2-) in the intracellular. ITP:D-Tagatose 6-phosphate 1-phosphotransferase (EC 2.7.1.11), encoded by BN44_40319 or BN44_60498.
- H(+) + alpha-D-glucose 6-phosphate(2-) + ADP <=> ATP + alpha-D-glucose in the intracellular. ATP:alpha-D-glucose 6-phosphotransferase (EC 2.7.1.1, 2.7.1.2), encoded by BN44_10712 or BN44_60155.
- H2O + alpha-D-glucose 6-phosphate(2-) <=> phosphate + alpha-D-glucose in the intracellular. alpha-D-Glucose 6-phosphate phosphohydrolase (EC 3.1.3.9), encoded by BN44_10712 or BN44_60155.
- sucrose + H2O <=> beta-D-fructofuranose + D-glucopyranose in the intracellular. sucrose glucohydrolase (EC 3.2.1.10, 3.2.1.20, 3.2.1.26, 3.2.1.48), encoded by BN44_50456.

Subsystem: Galactose metabolism